2702.422 (emmamglass/bacterialvaginosis_interactions): Metabolism of xenobiotics by cytochrome P450
Organism: Gardnerella vaginalis
20 reactions and 2 genes.
The model file names no subsystems; reactions are grouped by the subsystem or pathway that their identifiers have in BiGG, VMH, KEGG or MetaCyc, so a group may be only a fragment of its pathway.
The model names genes by KEGG entries, such as abs:AZOBR_p1130155. These are probably homologs, not this organism's own genes.

1. glutathione-S-transferase (rxn16246_c), EC 2.5.1.18
   GSH + 2,3-Epoxyaflatoxin B1 <-> Aflatoxin B1exo-8,9-epoxide-GSH  (cytosol)
   Genes: abs:AZOBR_p1130155

2. 1,1-Dichloroethylene-Epoxide:Glutathione S-(Chloroepoxyethyl)Transferase [2-(S-Glutathionyl)Acetyl-Chloride-Forming] (rxn04895_c), EC 2.5.1.18
   2,2-Dichlorooxirane + GSH <-> 2-(S-Glutathionyl)acetyl chloride + Cl- + H+  (cytosol)
   Genes: abs:AZOBR_p1130155

3. Trichloroethene:Glutathione S-(1,2-Dichlorovinyl)Transferase (rxn04903_c), EC 2.5.1.18
   TCE + GSH <-> DCVG + H+ + Cl-  (cytosol)
   Genes: abs:AZOBR_p1130155

4. 2-(S-Glutathionyl)Acetyl-Chloride:Glutathione 2-(S-Glutathionyl)Acetyltransferase (rxn07181_c), EC 2.5.1.18
   GSH + 2-(S-Glutathionyl)acetyl chloride <-> 2-(S-Glutathionyl)acetyl glutathione + H+ + Cl-  (cytosol)
   Genes: abs:AZOBR_p1130155

5. Chloroacetyl-Chloride:Glutathione S-Chloroacetyltransferase (rxn04896_c), EC 2.5.1.18
   Chloroacetyl chloride + GSH <-> S-(2-Chloroacetyl)glutathione + H+ + Cl-  (cytosol)
   Genes: abs:AZOBR_p1130155

6. 1-Nitro-5-Hydroxy-6-Glutathionyl-5,6-Dihydronaphthalene Glutathione-Lyase (Epoxide-Forming) (rxn04832_c), EC 2.5.1.18
   1-Nitronaphthalene-5,6-oxide + GSH <-> 1-Nitro-5-hydroxy-6-glutathionyl-5,6-dihydronaphthalene  (cytosol)
   Genes: abs:AZOBR_p1130155

7. 1-Nitro-7-Hydroxy-8-Glutathionyl-7,8-Dihydronaphthalene Glutathione-Lyase (Epoxide-Forming) (rxn04830_c), EC 2.5.1.18
   1-Nitronaphthalene-7,8-oxide + GSH <-> 1-Nitro-7-hydroxy-8-glutathionyl-7,8-dihydronaphthalene  (cytosol)
   Genes: abs:AZOBR_p1130155

8. 2,3-Dihydro-2-S-Glutathionyl-3-Hydroxy Bromobenzene Glutathione-Lyase (Epoxide-Forming) (rxn04873_c), EC 2.5.1.18
   Bromobenzene-2,3-oxide + GSH <-> 2,3-Dihydro-2-S-glutathionyl-3-hydroxy bromobenzene  (cytosol)
   Genes: abs:AZOBR_p1130155

9. 7,8-dihydro-7-hydroxy-8-S-glutathionyl-benzo[a]pyrene hydrolase (rxn15652_c), EC 2.5.1.18
   Benzo[a]pyrene-cis-7,8-dihydrodiol + GSH <-> 7,8-Dihydro-7-hydroxy-8-S-glutathionyl-benzo[a]pyrene + H2O  (cytosol)
   Genes: abs:AZOBR_p1130155

10. (1S)-Hydroxy-(2S)-Glutathionyl-1,2-Dihydronaphthalene Glutathione-Lyase (Epoxide-Forming) (rxn04811_c), EC 2.5.1.18
   (1S,2R)-Naphthalene epoxide + GSH <-> (1S)-Hydroxy-(2S)-glutathionyl-1,2-dihydronaphthalene  (cytosol)
   Genes: abs:AZOBR_p1130155

11. S-(2,2-Dichloro-1-Hydroxy)Ethyl-Glutathione 2,2-Dichloroacetaldehyde-Lyase (Glutathione-Forming) (rxn04894_c), EC 2.5.1.18
   2,2-Dichloroacetaldehyde + GSH <-> S-(2,2-Dichloro-1-hydroxy)ethyl glutathione  (cytosol)
   Genes: abs:AZOBR_p1130155

12. 4,5-Dihydro-4-Hydroxy-5-S-Glutathionyl-Benzo[A]Pyrene Glutathione-Lyase (Epoxide-Forming) (rxn04886_c), EC 2.5.1.18
   Benzo[a]pyrene-4,5-oxide + GSH <-> 4,5-Dihydro-4-hydroxy-5-S-glutathionyl-benzo[a]pyrene  (cytosol)
   Genes: abs:AZOBR_p1130155

13. 2-Bromoacetaldehyde:Glutathione S-(Formylmethyl)Transferase (rxn31883_c), EC 2.5.1.18
   2-Bromoacetaldehyde + GSH <-> HBr + S-(Formylmethyl)glutathione + H+  (cytosol)
   Genes: abs:AZOBR_p1130155

14. 1,2-Dibromoethane:Glutathione Ethylenetransferase (rxn32152_c), EC 2.5.1.18
   1,2-Dibromoethane + GSH <-> Glutathione episulfonium ion + H+ + 2 HBr  (cytosol)
   Genes: abs:AZOBR_p1130155

15. (1R)-Glutathionyl-(2R)-Hydroxy-1,2-Dihydronaphthalene Glutathione-Lyase (Epoxide-Forming) (rxn04810_c), EC 2.5.1.18
   GSH + (1S,2R)-Naphthalene epoxide <-> (1R)-Glutathionyl-(2R)-hydroxy-1,2-dihydronaphthalene  (cytosol)
   Genes: abs:AZOBR_p1130155

16. 3,4-Dihydro-3-Hydroxy-4-S-Glutathionyl Bromobenzene Glutathione-Lyase (Epoxide-Forming) (rxn04872_c), EC 2.5.1.18
   Bromobenzene-3,4-oxide + GSH <-> 3,4-Dihydro-3-hydroxy-4-S-glutathionyl bromobenzene  (cytosol)
   Genes: abs:AZOBR_p1130155

17. 1-Nitro-5-Glutathionyl-6-Hydroxy-5,6-Dihydronaphthalene Glutathione-Lyase (Epoxide-Forming) (rxn04833_c), EC 2.5.1.18
   GSH + 1-Nitronaphthalene-5,6-oxide <-> 1-Nitro-5-glutathionyl-6-hydroxy-5,6-dihydronaphthalene  (cytosol)
   Genes: abs:AZOBR_p1130155

18. (1R)-Hydroxy-(2R)-Glutathionyl-1,2-Dihydronaphthalene Glutathione-Lyase (Epoxide-Forming) (rxn04809_c), EC 2.5.1.18
   (1R,2S)-Naphthalene epoxide + GSH <-> (1R)-Hydroxy-(2R)-glutathionyl-1,2-dihydronaphthalene  (cytosol)
   Genes: abs:AZOBR_p1130155

19. 1-Nitro-7-Glutathionyl-8-Hydroxy-7,8-Dihydronaphthalene Glutathione-Lyase (Epoxide-Forming) (rxn04831_c), EC 2.5.1.18
   GSH + 1-Nitronaphthalene-7,8-oxide <-> 1-Nitro-7-glutathionyl-8-hydroxy-7,8-dihydronaphthalene  (cytosol)
   Genes: abs:AZOBR_p1130155

20. Trichloroethanol:NAD+ oxidoreductase (rxn32682_c), EC 1.1.1.1
   Chloral hydrate + NADH + H+ <-> Trichloroethanol + H2O + NAD  (cytosol)
   Genes: gvg:HMPREF0421_20841